Sulfur metabolism - Salmonella enterica subsp. enterica serovar Typhimurium T000240
KEGG pathway sem00920
Organism: Salmonella enterica subsp. enterica serovar Typhimurium T000240 (Prokaryotes > Bacteria > Enterobacteria > Salmonella)
Derived from the reference map by orthology, which does not show that the pathway is active here.
Class: Metabolism > Energy metabolism

Assimilatory sulfate reduction, sulfate => H2S (module M00176, complete in this genome)
1) Sulfate <=> Adenylyl sulfate. ATP + Sulfate <=> Diphosphate + Adenylyl sulfate (R00529, EC 2.7.7.4). Catalysed by sulfate adenylyltransferase subunit 1: cysN (STMDT12_C29830); sulfate adenylyltransferase subunit 2: STMDT12_C29840.
2) Adenylyl sulfate => 3'-Phosphoadenylyl sulfate. ATP + Adenylyl sulfate <=> ADP + 3'-Phosphoadenylyl sulfate (R00509, EC 2.7.1.25). Catalysed by adenylylsulfate kinase: STMDT12_C29820.
3) 3'-Phosphoadenylyl sulfate => Sulfite. Thioredoxin + 3'-Phosphoadenylyl sulfate <=> Thioredoxin disulfide + Sulfite + Adenosine 3',5'-bisphosphate (R02021, EC 1.8.4.8). Catalysed by phosphoadenosine phosphosulfate reductase: STMDT12_C29960.
4) Sulfite <=> Hydrogen sulfide. Hydrogen sulfide + 3 NADP+ + 3 H2O <=> Sulfite + 3 NADPH + 3 H+ (R00858, EC 1.8.1.2). Catalysed by sulfite reductase (NADPH) flavoprotein alpha-component: cysJ (STMDT12_C29980); sulfite reductase (NADPH) hemoprotein beta-component: STMDT12_C29970.

Cysteine biosynthesis, serine => cysteine (module M00021, complete in this genome)
1) L-Serine => O-Acetyl-L-serine. L-Serine + Acetyl-CoA <=> O-Acetyl-L-serine + CoA (R00586, EC 2.3.1.30). Catalysed by serine O-acetyltransferase: cysE (STMDT12_C37560).
2) O-Acetyl-L-serine + Hydrogen sulfide => L-Cysteine. O-Acetyl-L-serine + Hydrogen sulfide <=> L-Cysteine + Acetate (R00897, EC 2.5.1.47). Catalysed by cysteine synthase: STMDT12_C05220, STMDT12_C24480.

Further reactions
  3'-Phosphoadenylyl sulfate => Adenylyl sulfate. 3'-Phosphoadenylyl sulfate + H2O <=> Adenylyl sulfate + Orthophosphate (R00508, EC 3.1.3.7). Catalysed by 3'(2'), 5'-bisphosphate nucleotidase: STMDT12_C45320.
  O-Succinyl-L-homoserine + Hydrogen sulfide => Succinate + L-Homocysteine. O-Succinyl-L-homoserine + Hydrogen sulfide <=> L-Homocysteine + Succinate (R01288, EC 2.5.1.48). Catalysed by cystathionine gamma-synthase: STMDT12_C42480.
  Dimethyl sulfoxide => Dimethyl sulfide. Dimethyl sulfide + Menaquinone + H2O <=> Dimethyl sulfoxide + Menaquinol (R09501, EC 1.8.5.3). Catalysed by anaerobic dimethyl sulfoxide reductase subunit A: STMDT12_C09830, STMDT12_C44370; anaerobic dimethyl sulfoxide reductase subunit B: STMDT12_C09840, STMDT12_C15110, STMDT12_C44380; anaerobic dimethyl sulfoxide reductase subunit C: STMDT12_C09850, STMDT12_C44390.
  Thiosulfate => Sulfite. Thiosulfate + Cyanide ion <=> Sulfite + Thiocyanate (R01931, EC 2.8.1.1). Catalysed by thiosulfate/3-mercaptopyruvate sulfurtransferase: sseA (STMDT12_C25510); thiosulfate sulfurtransferase: glpE (STMDT12_C35800); thiosulfate sulfurtransferase: STMDT12_C17080.
  Thiosulfate <=> Hydrogen sulfide + Sulfite. Thiosulfate + Menaquinol <=> Sulfite + Hydrogen sulfide + Menaquinone (R10149, EC 1.8.5.5). Catalysed by thiosulfate reductase / polysulfide reductase chain A: STMDT12_C20870; thiosulfate reductase electron transport protein: STMDT12_C20860; thiosulfate reductase cytochrome b subunit: STMDT12_C20850.
  Tetrathionate => Thiosulfate. Tetrathionate + 2 e- <=> 2 Thiosulfate (R10150). Catalysed by tetrathionate reductase subunit A: STMDT12_C13990; tetrathionate reductase subunit B: STMDT12_C14010; tetrathionate reductase subunit C: STMDT12_C14000.
  L-Homoserine => O-Succinyl-L-homoserine. Succinyl-CoA + L-Homoserine <=> CoA + O-Succinyl-L-homoserine (R01777, EC 2.3.1.46). Catalysed by homoserine O-succinyltransferase/O-acetyltransferase: STMDT12_C43150.

Other genes on the map
  STMDT12_C24600: sulfate/thiosulfate ABC transporter ATP-binding protein [K02045; EC 7.3.2.3]
  STMDT12_C24620: sulfate/thiosulfate ABC transporter permease protein [K02046]
  cysW (STMDT12_C24610): sulfate/thiosulfate ABC transporter permease protein [K02047]
  STMDT12_C24630: thiosulfate ABC transporter substrate binding protein [K02048]
  STMDT12_C42100: sulfate/thiosulfate ABC transporter substrate binding protein [K23163]

Modules complete in this genome
  Cysteine biosynthesis, serine => cysteine (M00021)
  Assimilatory sulfate reduction, sulfate => H2S (M00176)
